Carbon fixation in photosynthetic organisms in Sulcia muelleri (strain CARI)
Subsystem of Path2Models BMID000000141803, a genome-scale metabolic model of Sulcia muelleri (strain CARI). It holds 11 reactions and 8 genes.
The model assigns no subsystems; reactions are grouped by the KEGG pathway of their KEGG reaction, so a group may be only a fragment of its pathway. Arrows are two-way because the pipeline did not curate directions.

1. D-fructose-1,6-bisphosphate D-glyceraldehyde-3-phosphate-lyase (glycerone-phosphate-forming) (MNXR2184_i), EC 4.1.2.13
   D-fructofuranose 1,6-bisphosphate(4-) ⇌ D-glyceraldehyde 3-phosphate + glycerone phosphate  (intracellular)
   Genes: SMCARI_230 or MetaCyc_GH8S_230_MONOMER

2. D-glyceraldehyde-3-phosphate:NAD+ oxidoreductase (phosphorylating) (MNXR2549_i), EC 1.2.1.12, 1.2.1.13, 1.2.1.59
   H(+) + NADH(2-) + 3-phosphonato-D-glyceroyl phosphate(4-) ⇌ D-glyceraldehyde 3-phosphate + NAD(+) + phosphate  (intracellular)
   Genes: SMCARI_279

3. D-glyceraldehyde-3-phosphate:NADP+ oxidoreductase (phosphorylating) (MNXR2550_i), EC 1.2.1.13, 1.2.1.59
   H(+) + 3-phosphonato-D-glyceroyl phosphate(4-) + NADPH ⇌ NADP(+) + D-glyceraldehyde 3-phosphate + phosphate  (intracellular)
   Genes: SMCARI_279 or MetaCyc_GH8S_279_MONOMER

4. D-glyceraldehyde-3-phosphate aldose-ketose-isomerase (MNXR5115_i), EC 5.3.1.1
   glycerone phosphate ⇌ D-glyceraldehyde 3-phosphate  (intracellular)

5. (S)-Malate:NADP+ oxidoreductase(oxaloacetate-decarboxylating) (MNXR3471_i), EC 1.1.1.38, 1.1.1.39, 1.1.1.40, 4.1.1.3
   CO(2) + pyruvate + NADPH ⇌ NADP(+) + (S)-malate  (intracellular)
   Genes: SMCARI_161

6. (S)-malate:NAD+ oxidoreductase (decarboxylating) (MNXR3470_i), EC 1.1.1.38, 1.1.1.39, 1.1.1.40, 4.1.1.3
   NAD(+) + (S)-malate ⇌ NADH(2-) + CO(2) + pyruvate  (intracellular)
   Genes: SMCARI_161

7. L-Alanine:2-oxoglutarate aminotransferase (MNXR32635_i), EC 2.6.1.2
   pyruvate + L-glutamate ⇌ 2-oxoglutarate + L-alanine zwitterion  (intracellular)
   Genes: SMCARI_227

8. L-Aspartate:2-oxoglutarate aminotransferase (MNXR32641_i), EC 2.6.1.1
   oxaloacetate + L-glutamate ⇌ 2-oxoglutarate + L-aspartate(1-)  (intracellular)
   Genes: SMCARI_227 or MetaCyc_GH8S_227_MONOMER

9. Sedoheptulose 1,7-bisphosphate D-glyceraldehyde-3-phosphate-lyase (MNXR2186_i), EC 4.1.2.-, 4.1.2.13
   D-erythrose 4-phosphate(2-) + glycerone phosphate ⇌ sedoheptulose 1,7-bisphosphate(4-)  (intracellular)
   Genes: SMCARI_230

10. D-Fructose-1,6-bisphosphate 1-phosphohydrolase (MNXR39683_i), EC 3.1.3.11
   H2O + D-fructofuranose 1,6-bisphosphate(4-) ⇌ beta-D-fructofuranose 6-phosphate(2-) + phosphate  (intracellular)
   Genes: SMCARI_278

11. ATP:3-phospho-D-glycerate 1-phosphotransferase (MNXR4189_i), EC 2.7.2.3
   3-phosphonato-D-glyceroyl phosphate(4-) + ADP ⇌ 3-phospho-D-glycerate + ATP  (intracellular)